# Shigellosis - Klebsiella pneumoniae CG43
KEGG pathway kpi05131
Organism: Klebsiella pneumoniae CG43 (Prokaryotes > Bacteria > Enterobacteria > Klebsiella)
Derived from the reference map by orthology, which does not show that the pathway is active here.
Class: Human Diseases > Infectious disease: bacterial

[Genes]
* D364_02525: fimbrial protein [K07345]
* D364_02540: fimbrial protein [K07345]
* D364_08550: fimbrial protein [K07345]
* D364_08565: fimbrial protein [K07345]
* D364_15210: major type 1 subunit fimbrin (pilin) [K07345]
* D364_15230: fimbrial protein [K07345]
* D364_15245: fimbrial protein [K07345]
* D364_16635: fimbrial protein [K07345]
* D364_16640: fimbrial protein [K07345]
* D364_16655: ferrous iron transporter B [K07345]
* fimA (D364_16695): type-1 fimbrial protein subunit A [K07345]
* D364_17550: fimbrial protein [K07345]
* D364_22770: fimbrial protein [K07345]
* D364_23095: fimbrial protein [K07345]
